Model Exported from COBRA Toolbox (emilpaulitz/PCM): cytokinin biosynthesis
Organism: an organism or community that the file does not name
6 reactions and 1 gene.

reaction | equation | compartment | EC | gene rule | PMID
R04038: 2-isopentenyl-diphosphate:AMP delta2-isopentenyltransferase | Adenosine 5-monophosphate + 2 H+, proton + Dimethylallyl_diphosphate → Diphosphate, Pyrophosphate + N6-Prenyladenosine 5'-phosphate | chloroplast | 2.5.1.27 | - | -
R08055: isopentenyladenosine-5'-monophosphate,NADPH---hemoprotein reductase:oxygen oxidoreductase (trans-zeatin-riboside-monophosphate-forming) | O2, oxygen + H+, proton + [Reduced NADPH---hemoprotein reductase] + N6-Prenyladenosine 5'-phosphate ⇌ H2O, water + [Oxidized NADPH---hemoprotein reductase] + trans-Zeatin riboside monophosphate | chloroplast | 1.14.13.- | - | -
R08070: trans-Zeatin riboside monophosphate dephosphorylation | H2O, water + trans-Zeatin riboside monophosphate ⇌ Orthophosphate + 2 H+, proton + trans-Zeatin riboside | chloroplast | - | - | -
R08052: dimethylallyl-diphosphate:ADP dimethylallyltransferase | Adenosine 5-diphosphate + 3 H+, proton + Dimethylallyl_diphosphate → Diphosphate, Pyrophosphate + N6-Prenyladenosine 5'-diphosphate | chloroplast | 2.5.1.112 | GH714_019371 | -
R08051: dimethylallyl-diphosphate:ATP dimethylallyltransferase | Adenosine 5-triphosphate + 4 H+, proton + Dimethylallyl_diphosphate → Diphosphate, Pyrophosphate + N6-Prenyladenosine 5'-triphosphate | chloroplast | 2.5.1.112 | GH714_019371 | -
Tr_tZrib: trans-zeatin riboside transporter, precursor for zeatin/cytokininin production | trans-Zeatin riboside [chloroplast] → trans-Zeatin riboside [cytosol] | several | - | - | -